A KEGG organism pathway
Organism: Treponema paraluiscuniculi L2 (Prokaryotes > Bacteria > Spirochaetota > Treponema)
Projected from a reference pathway through KEGG orthologs, so not all of it need apply to this organism.
Only part of this genome's gene assignments is listed here.

Reactions
- epsilon-Caprolactone => 6-Hydroxyhexanoic acid. epsilon-Caprolactone + H2O <=> 6-Hydroxyhexanoic acid (R03751, EC 3.1.1.83). Catalysed by epsilon-lactone hydrolase: TPLL2_0935.
- (4R,7R)-4-Isopropenyl-7-methyl-2-oxo-oxepanone => (3R)-6-Hydroxy-3-isopropenyl-heptanoate. (4R,7R)-4-Isopropenyl-7-methyl-2-oxo-oxepanone + H2O <=> (3R)-6-Hydroxy-3-isopropenyl-heptanoate (R06390, EC 3.1.1.83). Catalysed by epsilon-lactone hydrolase: TPLL2_0935.

Name of this pathway: Degradation of aromatic compounds - Treponema paraluiscuniculi L2
KEGG pathway tpaa01220
Class: Pathway map

Microorganisms are known to be capable of degrading diverse chemical substances including man-made chemicals in the environment that are mostly aromatic compounds. This diagram illustrates combination patterns of reaction modules for biodegradation of aromatic compounds, consisting of three main types of ring dihydroxylation modules, followed by meta- or ortho-cleavage modules, together with an optional preprocessing module for converting methyl group to carboxyl group on the aromatic ring.
